Xylene degradation in Streptococcus agalactiae
Subsystem of 1311.983 (emmamglass/Bacterial_Pathogens_GENRE_Database), a genome-scale metabolic model of Streptococcus agalactiae. It holds 7 reactions and 4 genes.
The model file names no subsystems; reactions are grouped by the subsystem or pathway that their identifiers have in BiGG, VMH, KEGG or MetaCyc, so a group may be only a fragment of its pathway.
The model names genes by KEGG entries, such as sagt:GBSCOH1_1881. These are probably homologs, not this organism's own genes.

1. 4-Methylcatechol:oxygen 2,3-oxidoreductase(decyclizing), EC 1.13.11.2
   4-Methylcatechol + O2 -> 2-Hydroxy-5-methyl-cis,cis-muconic semialdehyde + H+  (cytosol)
   Genes: sagt:GBSCOH1_1881 or eth:CK496_10550

2. 3-Methylcatechol:oxygen 2,3-oxidoreductase(decyclizing), EC 1.13.11.2
   3-Methylcatechol + O2 -> 2-Hydroxy-6-oxo-hept-2,4-dienoate + H+  (cytosol)
   Genes: sagt:GBSCOH1_1881 or eth:CK496_10550

3. 2-Hydroxy-5-Methyl-Cis,Cis-Muconate 2-Oxo-5-Methyl-Cis-Muconate Isomerase, EC 5.3.2.-
   2-Hydroxy-5-methyl-cis,cis-muconate <-> 2-Oxo-5-methyl-cis-muconate  (cytosol)
   Genes: sag:SAG1079

4. rxn03603, EC 1.14.12.-
   Toluate + NADPH + O2 + H+ -> 4-Methylcyclohexa-3,5-diene-1,2-cis-diol-1-carboxylic acid + NADP  (cytosol)
   Genes: sfd:USDA257_c54430

5. rxn03728, EC 1.14.12.-
   o-Toluate + NADH + O2 + H+ -> 1,2-Dihydroxy-6-methylcyclohexa-3,5-dienecarboxylate + NAD  (cytosol)
   Genes: sfd:USDA257_c54430

6. benzoate 1,2-dioxygenase, EC 1.14.12.-
   NADH + O2 + H+ + Toluate -> 4-Methylcyclohexa-3,5-diene-1,2-cis-diol-1-carboxylic acid + NAD  (cytosol)
   Genes: sfd:USDA257_c54430

7. benzoate 1,2-dioxygenase, EC 1.14.12.-
   m-toluate + NADH + O2 + H+ -> 1,2-Dihydroxy-3-methylcyclohexa-3,5-dienecarboxylate + NAD  (cytosol)
   Genes: sfd:USDA257_c54430